Valine, Leucine, and Isoleucine Metabolism in Escherichia coli str. K-12 substr. MG1655
Subsystem of Escherichia coli str. K-12 substr. MG1655 (HanhanXioyoge/ECOMAP), a genome-scale metabolic model of Escherichia coli str. K-12 substr. MG1655. It holds 9 reactions and 12 genes.

1. Acetolactate synthase (ACLS), EC 2.2.1.6
   H+ [cytosol] + 2 Pyruvate [cytosol] + 0.00101783 prot_pool pseudometabolite for unmeasured proteins [autoPACMEN] => (S)-2-Acetolactate [cytosol] + CO2 [cytosol]
   Genes: (ilvI [b0077] and ilvH [b0078]) or (ilvN [b3670] and ilvB [b3671])
   Rhea 25249, 25250; KEGG R00226; MetaNetX MNXR95271

2. Dihydroxy-acid dehydratase (2,3-dihydroxy-3-methylpentanoate) (DHAD2), EC 4.2.1.9
   (R)-2,3-Dihydroxy-3-methylpentanoate [cytosol] + 0.000783413 prot_pool pseudometabolite for unmeasured proteins [autoPACMEN] => (S)-3-Methyl-2-oxopentanoate [cytosol] + H2O [cytosol]
   Genes: ilvD [b3771]
   Rhea 27694, 27695; KEGG R05070; MetaNetX MNXR97359

3. 3-isopropylmalate dehydrogenase (IPMD), EC 1.1.1.85
   3-Carboxy-2-hydroxy-4-methylpentanoate [cytosol] + NAD+ [cytosol] + 0.000504041 prot_pool pseudometabolite for unmeasured proteins [autoPACMEN] => 3-Carboxy-4-methyl-2-oxopentanoate [cytosol] + H+ [cytosol] + NADH [cytosol]
   Genes: leuB [b0073] or dmlA [b1800]
   Rhea 10892, 10893; KEGG R04426; MetaNetX MNXR100878

4. 2-Oxo-4-methyl-3-carboxypentanoate decarboxylation (OMCDC), EC 1.1.1.85
   3-Carboxy-4-methyl-2-oxopentanoate + H+ => 4-Methyl-2-oxopentanoate + CO2  (cytosol)
   Genes: none (spontaneous)
   Rhea 25078, 25079; KEGG R01652; MetaNetX MNXR102180

5. Leucine transaminase (irreversible) (LEUTAi), EC 2.6.1.42, 2.6.1.6, 2.6.1.67
   4-Methyl-2-oxopentanoate [cytosol] + L-Glutamate [cytosol] + 0.00132565 prot_pool pseudometabolite for unmeasured proteins [autoPACMEN] => 2-Oxoglutarate [cytosol] + L-Leucine [cytosol]
   Genes: ilvE [b3770] or tyrB [b4054]
   Rhea 18321, 18322; KEGG R01090; MetaNetX MNXR96229

6. Dihydroxy-acid dehydratase (2,3-dihydroxy-3-methylbutanoate) (DHAD1), EC 4.2.1.9
   (R)-2,3-Dihydroxy-3-methylbutanoate [cytosol] + 0.000783413 prot_pool pseudometabolite for unmeasured proteins [autoPACMEN] => 3-Methyl-2-oxobutanoate [cytosol] + H2O [cytosol]
   Genes: ilvD [b3771]
   Rhea 24809, 24810; KEGG R04441; MetaNetX MNXR97358

7. 2-isopropylmalate synthase (IPPS), EC 2.3.3.13
   3-Methyl-2-oxobutanoate [cytosol] + Acetyl-CoA [cytosol] + H2O [cytosol] + 0.0051337 prot_pool pseudometabolite for unmeasured proteins [autoPACMEN] => 3-Carboxy-3-hydroxy-4-methylpentanoate [cytosol] + CoA [cytosol] + H+ [cytosol]
   Genes: leuA [b0074]
   Rhea 21524, 21525; KEGG R01213; MetaNetX MNXR100879

8. L-threonine deaminase (THRD_L), EC 4.3.1.19
   L-Threonine [cytosol] + 0.000205118 prot_pool pseudometabolite for unmeasured proteins [autoPACMEN] => 2-Oxobutanoate [cytosol] + Ammonium [cytosol]
   Genes: ilvA [b3772] or tdcB [b3117]
   Rhea 22108, 22109; KEGG R00996; MetaNetX MNXR104714

9. 2-aceto-2-hydroxybutanoate synthase (ACHBS), EC 2.2.1.6
   2-Oxobutanoate [cytosol] + H+ [cytosol] + Pyruvate [cytosol] + 0.00108905 prot_pool pseudometabolite for unmeasured proteins [autoPACMEN] => (S)-2-Aceto-2-hydroxybutanoate [cytosol] + CO2 [cytosol]
   Genes: (ilvN [b3670] and ilvB [b3671]) or (ilvI [b0077] and ilvH [b0078])
   Rhea 27654, 27655; KEGG R08648; MetaNetX MNXR95260